Nicotinate and nicotinamide metabolism in Lactobacillus helveticus
Subsystem of Lactobacillus helveticus CIRM-BIA 951 (Tjmoutinho/Lactobacillus), a genome-scale metabolic model of Lactobacillus helveticus. It holds 10 reactions and 10 genes.
The model file names no subsystems; reactions are grouped by the subsystem or pathway that their identifiers have in BiGG, VMH, KEGG or MetaCyc, so a group may be only a fragment of its pathway.

1. Nicotinamide amidohydrolase, EC 3.5.1.19, 3.5.1.4
   H2O + Nicotinamide -> NH3 + Niacin  (cytosol)
   Genes: 1226334_._3_._peg_._582

2. Nicotinate D-ribonucleotide:diphosphate phosphoribosyltransferase, EC 2.4.2.11
   PPi + Nicotinate ribonucleotide <-> PRPP + Niacin  (cytosol)
   Genes: 1226334_._3_._peg_._1565 or 1226334_._3_._peg_._583

3. Nicotinate-nucleotide:pyrophosphate phosphoribosyltransferase (carboxylating), EC 2.4.2.19
   H+ + PRPP + Quinolinate -> CO2 + PPi + Nicotinate ribonucleotide  (cytosol)
   Genes: 1226334_._3_._peg_._2001 or 1226334_._3_._peg_._575

4. Nicotinate D-ribonucleotide phosphohydrolase, EC 3.1.3.5
   H2O + Nicotinate ribonucleotide -> Phosphate + Nicotinate D-ribonucleoside  (cytosol)
   Genes: 1226334_._3_._peg_._1547

5. ATP:nicotinamide-nucleotide adenylyltransferase, EC 2.7.7.1, 2.7.7.18
   ATP + Nicotinate ribonucleotide <-> PPi + Deamido-NAD  (cytosol)
   Genes: 1226334_._3_._peg_._1823 or 1226334_._3_._peg_._1823

6. deamido-NAD+:ammonia ligase (AMP-forming), EC 6.3.1.5, 6.3.5.1
   ATP + NH3 + Deamido-NAD -> NAD + PPi + AMP + 2 H+  (cytosol)
   Genes: 1226334_._3_._peg_._1566

7. ATP:NAD+ 2'-phosphotransferase, EC 2.7.1.23
   ATP + NAD <-> NADP + ADP + H+  (cytosol)
   Genes: 1226334_._3_._peg_._319

8. Nicotinamide ribonucleotide phosphohydrolase, EC 3.1.3.5
   H2O + Nicotinamide ribonucleotide -> Phosphate + N-Ribosylnicotinamide  (cytosol)
   Genes: 1226334_._3_._peg_._1547

9. ATP:N-ribosylnicotinamide 5'-phosphotransferase, EC 2.7.1.22
   ATP + N-Ribosylnicotinamide <-> ADP + H+ + Nicotinamide ribonucleotide  (cytosol)
   Genes: 1226334_._3_._peg_._99

10. ATP:nicotinamide-nucleotide adenylyltransferase, EC 2.7.7.1, 2.7.7.18
   ATP + Nicotinamide ribonucleotide <-> NAD + PPi  (cytosol)
   Genes: 1226334_._3_._peg_._1823